1496.3078.PATRIC.KEGGprot.bhi (csbl/cdifficile_diet_interactions): Arginine and proline metabolism
Organism: an organism or community that the file does not name
23 reactions and 44 genes.
The model file names no subsystems; reactions are grouped by the subsystem or pathway that their identifiers have in BiGG, VMH, KEGG or MetaCyc, so a group may be only a fragment of its pathway.
The model names genes by KEGG entries, such as vei:Veis_0353. These are probably homologs, not this organism's own genes.

1. 4-Guanidinobutanamide amidohydrolase, EC 3.5.1.4
   4-Guanidinobutanamide + H2O => 4-Guanidinobutanoate + NH3  (cytosol)
   Genes: vei:Veis_0353 or fbt:D770_25305 or lagg:B0E33_10030

2. Urea-1-carboxylate amidohydrolase, EC 3.5.1.54
   Allophanate + H2O + 3 H+ => 2 CO2 + 2 NH3  (cytosol)
   Genes: ndp:E2C04_14660 or rle:pRL100433

3. Agmatinase, EC 3.5.3.11
   Agmatine + H2O => Urea + Putrescine  (cytosol)
   Genes: cdf:CD630_08910

4. Acetyl-Coa:Putrescine N-Acetyltransferase, EC 2.3.1.57
   Acetyl-CoA + Putrescine => N-Acetylputrescine + CoA + H+  (cytosol)
   Genes: fno:Fnod_1206 or cdf:CD630_12120 or erd:G7062_03840 or bmyc:DJ92_5606 or cad:Curi_c28520

5. N-acetyl-L-citrulline amidohydrolase, EC 3.5.1.16
   N-Acetyl-L-citrulline + H2O <=> Acetate + Citrulline  (cytosol)
   Genes: cdf:CD630_03030

6. 2-N-acetyl-L-ornithine amidohydrolase, EC 3.5.1.14, 3.5.1.16
   H2O + N-Acetylornithine <=> Acetate + Ornithine  (cytosol)
   Genes: cdf:CD630_03030

7. L-Ornithine Ammonia-Lyase (Cyclizing; L-Proline-Forming), EC 4.3.1.12
   Ornithine => L-Proline + NH3  (cytosol)
   Genes: cdf:CD630_05440

8. 1-pyrroline-5-carboxylate reductase, EC 1.5.1.2
   NADP + L-Proline <=> 1-Pyrroline-5-carboxylate + NADPH + 2 H+  (cytosol)
   Genes: cdf:CD630_32810 or tphg:FUT81_06700 or fpla:A4U99_07255 or cdc:CD196_1368

9. 1-pyrroline-5-carboxylate reductase, EC 1.5.1.2
   NAD + L-Proline <=> NADH + 2 H+ + 1-Pyrroline-5-carboxylate  (cytosol)
   Genes: cdf:CD630_32810 or tphg:FUT81_06700 or fpla:A4U99_07255 or cdc:CD196_1368

10. Proline Racemase, EC 5.1.1.4
   L-Proline => D-Proline  (cytosol)
   Genes: cdf:CD630_32370 or apra:G3A50_21160

11. 5-Aminopentanoate:lipoate oxidoreductase (cyclizing), EC 1.21.4.1
   5-Aminopentanoate + (R)-Lipoic acid <=> Dihydrolipoate + D-Proline  (cytosol)
   Genes: cdf:CD630_32440 or toc:Toce_1679 or btp:D805_1400 or cdf:CD630_32410 or ccha:ELD05_12230 or cdf:CD630_04420 or deu:DBW_0111 or toc:Toce_1683

12. Carbamoyl-phosphate:L-ornithine carbamoyltransferase, EC 2.1.3.3
   Ornithine + Carbamoylphosphate => Citrulline + Phosphate + H+  (cytosol)
   Genes: csci:HDCHBGLK_00892 or cdf:CD630_20300

13. 2-N-acetyl-L-ornithine:L-glutamate N-acetyltransferase, EC 2.3.1.35
   N-Acetylornithine + L-Glutamate <=> N-Acetyl-L-glutamate + Ornithine  (cytosol)
   Genes: cdf:CD630_20330

14. Ornithine Decarboxylase, EC 4.1.1.17
   Ornithine + H+ => Putrescine + CO2  (cytosol)
   Genes: nsh:GXM_10276

15. rxn05124, EC 1.4.3.-, 1.4.3.M3
   gamma-L-Glutamylputrescine + H2O + O2 => gamma-glutamyl-gamma-butyraldehyde + NH3 + H2O2  (cytosol)
   Genes: btt:HD73_0482 or bcoh:BC6307_06830

16. Creatinine iminohydrolase, EC 3.5.4.1, 3.5.4.21
   Creatinine + H2O + H+ <=> N-Methylhydantoin + NH3  (cytosol)
   Genes: loki:Lokiarch_40350

17. N-Methylimidazolidine-2,4-dione amidohydrolase (ATP-hydrolysing), EC 3.5.2.14
   2 H2O + ATP + N-Methylhydantoin => N-Carbamoylsarcosine + ADP + Phosphate + 2 H+  (cytosol)
   Genes: erf:FIU90_14340

18. L-erythro-4-Hydroxyglutamate:2-oxoglutarate aminotransferase, EC 2.6.1.1, 2.6.1.23
   (2S,4R)-2-amino-4-hydroxypentanedioate + 2-Oxoglutarate <=> (2R)-2-hydroxy-4-oxopentanedioate + L-Glutamate  (cytosol)
   Genes: cdf:CD630_01070 or cdf:CD630_13390 or pdc:CDIF630_03092

19. Amino-Acid N-Acetyltransferase, EC 2.3.1.1
   Acetyl-CoA + L-Glutamate => CoA + H+ + N-Acetyl-L-glutamate  (cytosol)
   Genes: cdf:CD630_20330 or csr:Cspa_c42080 or dsy:DSY1415 or mfz:AOB57_009545

20. Atp:L-Arginine Nomega-Phosphotransferase, EC 2.7.3.3
   L-Arginine + ATP <=> Phosphoarginine + ADP + H+  (cytosol)
   Genes: nsa:Nitsa_0767

21. N4-Acetylaminobutanal:NAD+ oxidoreductase, EC 1.2.1.3
   N4-Acetylaminobutanal + H2O + NAD <=> 4-Acetamidobutanoate + NADH + 2 H+  (cytosol)
   Genes: cdc:CD196_2070

22. 4-Aminobutyraldehyde:NAD+ oxidoreductase, EC 1.2.1.3
   4-Aminobutanal + H2O + NADP <=> NADPH + 2 H+ + GABA  (cytosol)
   Genes: cdc:CD196_2070

23. Creatinine amidohydrolase, EC 3.5.2.10
   Creatinine + H2O <=> Creatine  (cytosol)
   Genes: crs:FQB35_12790

Genes: cdf:CD630_05440, cdf:CD630_32810, tphg:FUT81_06700, fpla:A4U99_07255, cdc:CD196_1368, cdf:CD630_32370, apra:G3A50_21160, csci:HDCHBGLK_00892, cdf:CD630_20300, cdf:CD630_20330, csr:Cspa_c42080, dsy:DSY1415, mfz:AOB57_009545, vei:Veis_0353, fbt:D770_25305, lagg:B0E33_10030, nsh:GXM_10276, ndp:E2C04_14660, rle:pRL100433, cdf:CD630_08910, cdf:CD630_03030, btt:HD73_0482, bcoh:BC6307_06830, loki:Lokiarch_40350, fno:Fnod_1206, cdf:CD630_12120, erd:G7062_03840, bmyc:DJ92_5606, cad:Curi_c28520, cdf:CD630_32440, toc:Toce_1679, btp:D805_1400, cdf:CD630_32410, ccha:ELD05_12230, cdf:CD630_04420, deu:DBW_0111, toc:Toce_1683, cdf:CD630_01070, cdf:CD630_13390, pdc:CDIF630_03092, nsa:Nitsa_0767, cdc:CD196_2070, crs:FQB35_12790, erf:FIU90_14340